One subsystem of E_siraeum (behzadk/ParaGEM), a genome-scale metabolic model of an organism or community that the file does not name: 3 reactions and 2 genes.
The model file names no subsystems; reactions are grouped by the subsystem or pathway that their identifiers have in BiGG, VMH, KEGG or MetaCyc, so a group may be only a fragment of its pathway.

1. DCMP deaminase, EC 3.5.4.12
   DCMP + H+ + H2O <-> DUMP + Ammonium  (cytosol)
   Genes: EDS00822_1

2. Pyrimidine-nucleoside phosphorylase (cytosine), EC 2.4.2.2
   Cytosine + Alpha-D-Ribose 1-phosphate -> Cytidine + Phosphate  (cytosol)

3. Uridine kinase (ITP:Uridine), EC 2.7.1.48
   ITP + Uridine -> H+ + IDP + UMP  (cytosol)
   Genes: EDR99924_1

Subsystem: Pyrimidine metabolism